Phenylalanine, tyrosine and tryptophan biosynthesis - Colwellia sp. Arc7-635
KEGG pathway cov00400
Organism: Colwellia sp. Arc7-635 (Prokaryotes > Bacteria > other Gammaproteobacteria > Colwellia)
Derived from the reference map by orthology, which does not show that the pathway is active here.
Class: Metabolism > Amino acid metabolism

[Shikimate pathway, phosphoenolpyruvate + erythrose-4P => chorismate (module M00022, complete in this genome)]
(1) Phosphoenolpyruvate + D-Erythrose 4-phosphate => 2-Dehydro-3-deoxy-D-arabino-heptonate 7-phosphate. Phosphoenolpyruvate + D-Erythrose 4-phosphate + H2O <=> 2-Dehydro-3-deoxy-D-arabino-heptonate 7-phosphate + Orthophosphate (R01826, EC 2.5.1.54). Catalysed by 3-deoxy-7-phosphoheptulonate synthase: EKO29_10885, EKO29_11480, EKO29_17230.
(2) 2-Dehydro-3-deoxy-D-arabino-heptonate 7-phosphate => 3-Dehydroquinate. 2-Dehydro-3-deoxy-D-arabino-heptonate 7-phosphate <=> 3-Dehydroquinate + Orthophosphate (R03083, EC 4.2.3.4). Catalysed by 3-dehydroquinate synthase: EKO29_01175.
(3) 3-Dehydroquinate <=> 3-Dehydroshikimate. 3-Dehydroquinate <=> 3-Dehydroshikimate + H2O (R03084, EC 4.2.1.10). Catalysed by 3-dehydroquinate dehydratase II: aroQ (EKO29_03145).
(4) 3-Dehydroshikimate <=> Shikimate. Shikimate + NADP+ <=> 3-Dehydroshikimate + NADPH + H+ (R02413, EC 1.1.1.25). Catalysed by shikimate dehydrogenase: EKO29_00145.
(5) Shikimate => Shikimate 3-phosphate. ATP + Shikimate <=> ADP + Shikimate 3-phosphate (R02412, EC 2.7.1.71). Catalysed by shikimate kinase: aroK (EKO29_01170).
(6) Shikimate 3-phosphate <=> 5-O-(1-Carboxyvinyl)-3-phosphoshikimate. Phosphoenolpyruvate + Shikimate 3-phosphate <=> Orthophosphate + 5-O-(1-Carboxyvinyl)-3-phosphoshikimate (R03460, EC 2.5.1.19). Catalysed by 3-phosphoshikimate 1-carboxyvinyltransferase: aroA (EKO29_10940).
(7) 5-O-(1-Carboxyvinyl)-3-phosphoshikimate => Chorismate. 5-O-(1-Carboxyvinyl)-3-phosphoshikimate <=> Chorismate + Orthophosphate (R01714, EC 4.2.3.5). Catalysed by chorismate synthase: EKO29_16360.

[Tryptophan biosynthesis, chorismate => tryptophan (module M00023, complete in this genome)]
(1) Chorismate => Anthranilate. Chorismate + Ammonia <=> Anthranilate + Pyruvate + H2O (R00985, EC 4.1.3.27). Catalysed by anthranilate synthase component I: EKO29_07610; anthranilate synthase component II: EKO29_07605. Alternatively: Chorismate + L-Glutamine <=> Anthranilate + Pyruvate + L-Glutamate (R00986, EC 4.1.3.27). Catalysed by anthranilate synthase component I: EKO29_07610; anthranilate synthase component II: EKO29_07605.
(2) Anthranilate <=> N-(5-Phospho-D-ribosyl)anthranilate. N-(5-Phospho-D-ribosyl)anthranilate + Diphosphate <=> Anthranilate + 5-Phospho-alpha-D-ribose 1-diphosphate (R01073, EC 2.4.2.18). Catalysed by anthranilate phosphoribosyltransferase: trpD (EKO29_07600).
(3) N-(5-Phospho-D-ribosyl)anthranilate <=> 1-(2-Carboxyphenylamino)-1-deoxy-D-ribulose 5-phosphate (R03509, EC 5.3.1.24). Catalysed by indole-3-glycerol phosphate synthase / phosphoribosylanthranilate isomerase: trpF (EKO29_07595).
(4) 1-(2-Carboxyphenylamino)-1-deoxy-D-ribulose 5-phosphate <=> Indoleglycerol phosphate. 1-(2-Carboxyphenylamino)-1-deoxy-D-ribulose 5-phosphate <=> Indoleglycerol phosphate + CO2 + H2O (R03508, EC 4.1.1.48). Catalysed by indole-3-glycerol phosphate synthase / phosphoribosylanthranilate isomerase: trpF.
(5) Indoleglycerol phosphate <=> L-Tryptophan. L-Serine + Indoleglycerol phosphate <=> L-Tryptophan + D-Glyceraldehyde 3-phosphate + H2O (R02722, EC 4.2.1.20). Catalysed by tryptophan synthase alpha chain: EKO29_07585; tryptophan synthase beta chain: trpB (EKO29_07590).

[Phenylalanine biosynthesis, chorismate => phenylpyruvate => phenylalanine (module M00024, partly present)]
(1) Chorismate <=> Prephenate (R01715, EC 5.4.99.5). Catalysed by chorismate mutase / prephenate dehydratase: pheA (EKO29_17170); chorismate mutase / prephenate dehydrogenase: EKO29_17225.
(2) Prephenate => Phenylpyruvate. Prephenate <=> Phenylpyruvate + H2O + CO2 (R01373, EC 4.2.1.51). Catalysed by chorismate mutase / prephenate dehydratase: pheA.
(3) Phenylpyruvate <=> L-Phenylalanine. L-Phenylalanine + 2-Oxoglutarate <=> Phenylpyruvate + L-Glutamate (R00694, EC 2.6.1.1, 2.6.1.9). Catalysed by aspartate aminotransferase: EKO29_19570; histidinol-phosphate aminotransferase: EKO29_08455.

[Tyrosine biosynthesis, chorismate => HPP => tyrosine (module M00025, partly present)]
(1) Chorismate <=> Prephenate. Reaction R01715 (pheA, EKO29_17225), as in step 1 of module M00024.
(2) Prephenate <=> 3-(4-Hydroxyphenyl)pyruvate. Prephenate + NAD+ <=> 3-(4-Hydroxyphenyl)pyruvate + CO2 + NADH + H+ (R01728, EC 1.3.1.12). Catalysed by chorismate mutase / prephenate dehydrogenase: EKO29_17225.
(3) 3-(4-Hydroxyphenyl)pyruvate <=> L-Tyrosine. L-Tyrosine + 2-Oxoglutarate <=> 3-(4-Hydroxyphenyl)pyruvate + L-Glutamate (R00734, EC 2.6.1.1, 2.6.1.9). Catalysed by aspartate aminotransferase: EKO29_19570; histidinol-phosphate aminotransferase: EKO29_08455.

[Further reactions]
* L-Arogenate => L-Phenylalanine. L-Arogenate <=> L-Phenylalanine + H2O + CO2 (R00691, EC 4.2.1.51). Catalysed by chorismate mutase / prephenate dehydratase: pheA.
* Indoleglycerol phosphate <=> Indole. Indoleglycerol phosphate <=> Indole + D-Glyceraldehyde 3-phosphate (R02340, EC 4.2.1.20). Catalysed by tryptophan synthase alpha chain: EKO29_07585; tryptophan synthase beta chain: trpB.
* Indole => L-Tryptophan. L-Serine + Indole <=> L-Tryptophan + H2O (R00674, EC 4.2.1.20). Catalysed by tryptophan synthase alpha chain: EKO29_07585; tryptophan synthase beta chain: trpB.
* L-Phenylalanine => L-Tyrosine. Tetrahydrobiopterin + L-Phenylalanine + Oxygen <=> Dihydrobiopterin + L-Tyrosine + H2O (R01795, EC 1.14.16.1). Catalysed by phenylalanine-4-hydroxylase: EKO29_04895.

[Modules complete in this genome]
* Shikimate pathway, phosphoenolpyruvate + erythrose-4P => chorismate (M00022)
* Tryptophan biosynthesis, chorismate => tryptophan (M00023)
